# Valine, leucine and isoleucine degradation - Variovorax sp. EBFNA2
KEGG pathway vae00280
Organism: Variovorax sp. EBFNA2 (Prokaryotes > Bacteria > Betaproteobacteria > Variovorax)
The steps and any description are KEGG's general ones. This genome's genes are matched to them by orthology.
Only part of this genome's gene assignments is listed here.
Class: Metabolism > Amino acid metabolism

[Reactions]
- Enzyme N6-(dihydrolipoyl)lysine => Enzyme N6-(lipoyl)lysine. Enzyme N6-(dihydrolipoyl)lysine + NAD+ <=> Enzyme N6-(lipoyl)lysine + NADH + H+ (R07618, EC 1.8.1.4). Catalysed by dihydrolipoyl dehydrogenase: lpdA (RZE79_18645), lpdA (RZE79_18695).
- 3-Methylbutanoyl-CoA => 3-Methylcrotonyl-CoA. 3-Methylbutanoyl-CoA + FAD <=> 3-Methylcrotonyl-CoA + FADH2 (R04095, EC 1.3.8.7). Catalysed by acyl-CoA dehydrogenase: RZE79_12400, RZE79_19570, RZE79_22860, RZE79_24370, RZE79_24660, RZE79_28955.
- (S)-3-Hydroxy-3-methylglutaryl-CoA => Acetoacetate. (S)-3-Hydroxy-3-methylglutaryl-CoA <=> Acetyl-CoA + Acetoacetate (R01360, EC 4.1.3.4). Catalysed by hydroxymethylglutaryl-CoA lyase: RZE79_10465, RZE79_12235.
- Propanoyl-CoA => (S)-Methylmalonyl-CoA. ATP + Propanoyl-CoA + HCO3- <=> ADP + Orthophosphate + (S)-Methylmalonyl-CoA (R01859, EC 6.4.1.3). Catalysed by propionyl-CoA carboxylase alpha subunit: accC (RZE79_18955).
- (R)-Methylmalonyl-CoA <=> Succinyl-CoA (R00833, EC 5.4.99.2). Catalysed by methylmalonyl-CoA mutase: scpA (RZE79_18975).
- (S)-2-Methylbutanoyl-CoA => 2-Methylbut-2-enoyl-CoA. (S)-2-Methylbutanoyl-CoA + Acceptor <=> 2-Methylbut-2-enoyl-CoA + Reduced acceptor (R03172, EC 1.3.8.7). Catalysed by acyl-CoA dehydrogenase: RZE79_12400, RZE79_19570, RZE79_22860, RZE79_24370, RZE79_24660, RZE79_28955.
- 2-Methylbut-2-enoyl-CoA => (2S,3S)-3-Hydroxy-2-methylbutanoyl-CoA. (2S,3S)-3-Hydroxy-2-methylbutanoyl-CoA <=> 2-Methylbut-2-enoyl-CoA + H2O (R04204, EC 4.2.1.17). Catalysed by enoyl-CoA hydratase: RZE79_26460; 3-hydroxyacyl-CoA dehydrogenase / enoyl-CoA hydratase / 3-hydroxybutyryl-CoA epimerase / enoyl-CoA isomerase: fadB (RZE79_26720).
- (2S,3S)-3-Hydroxy-2-methylbutanoyl-CoA <=> 2-Methylacetoacetyl-CoA. (2S,3S)-3-Hydroxy-2-methylbutanoyl-CoA + NAD+ <=> 2-Methylacetoacetyl-CoA + NADH + H+ (R04203, EC 1.1.1.35). Catalysed by 3-hydroxyacyl-CoA dehydrogenase / enoyl-CoA hydratase / 3-hydroxybutyryl-CoA epimerase / enoyl-CoA isomerase: fadB.
- 2-Methylacetoacetyl-CoA => Propanoyl-CoA + Acetyl-CoA. Propanoyl-CoA + Acetyl-CoA <=> CoA + 2-Methylacetoacetyl-CoA (R00927, EC 2.3.1.16). Catalysed by acetyl-CoA acyltransferase: RZE79_03630.
- Acetyl-CoA <=> Acetoacetyl-CoA. 2 Acetyl-CoA <=> CoA + Acetoacetyl-CoA (R00238, EC 2.3.1.16, 2.3.1.9). Catalysed by acetyl-CoA C-acetyltransferase: RZE79_26740, RZE79_26795; acetyl-CoA acyltransferase: RZE79_03630.
- 2-Methylpropanoyl-CoA => 2-Methylprop-2-enoyl-CoA. 2-Methylpropanoyl-CoA + Acceptor <=> 2-Methylprop-2-enoyl-CoA + Reduced acceptor (R02661, EC 1.3.8.7). Catalysed by acyl-CoA dehydrogenase: RZE79_12400, RZE79_19570, RZE79_22860, RZE79_24370, RZE79_24660, RZE79_28955.
- 2-Methylprop-2-enoyl-CoA => (S)-3-Hydroxyisobutyryl-CoA. 2-Methylprop-2-enoyl-CoA + H2O <=> (S)-3-Hydroxyisobutyryl-CoA (R04224, EC 4.2.1.17). Catalysed by enoyl-CoA hydratase: RZE79_26460; 3-hydroxyacyl-CoA dehydrogenase / enoyl-CoA hydratase / 3-hydroxybutyryl-CoA epimerase / enoyl-CoA isomerase: fadB.
- (S)-3-Hydroxyisobutyrate <=> (S)-Methylmalonate semialdehyde. (S)-3-Hydroxyisobutyrate + NAD+ <=> (S)-Methylmalonate semialdehyde + NADH + H+ (R05066, EC 1.1.1.31). Catalysed by 3-hydroxyisobutyrate dehydrogenase: mmsB (RZE79_12305).
- 3-Methylcrotonyl-CoA <=> 3-Hydroxyisovaleryl-CoA. 3-Hydroxyisovaleryl-CoA <=> 3-Methylcrotonyl-CoA + H2O (R04137, EC 4.2.1.17). Catalysed by enoyl-CoA hydratase: RZE79_26460; 3-hydroxyacyl-CoA dehydrogenase / enoyl-CoA hydratase / 3-hydroxybutyryl-CoA epimerase / enoyl-CoA isomerase: fadB.
- Acetoacetate => Acetoacetyl-CoA. ATP + Acetoacetate + CoA <=> AMP + Diphosphate + Acetoacetyl-CoA (R01357, EC 6.2.1.16). Catalysed by acetoacetyl-CoA synthetase: RZE79_00655.
- 2-Methyl-3-oxopropanoate => Propanoyl-CoA. 2-Methyl-3-oxopropanoate + CoA + NAD+ <=> Propanoyl-CoA + CO2 + NADH + H+ (R00922, EC 1.2.1.27). Catalysed by malonate-semialdehyde dehydrogenase (acetylating) / methylmalonate-semialdehyde dehydrogenase: RZE79_09005.
- L-3-Aminoisobutanoate <=> (S)-Methylmalonate semialdehyde. L-Alanine + (S)-Methylmalonate semialdehyde <=> Pyruvate + L-3-Aminoisobutanoate (R04187, EC 2.6.1.18). Catalysed by beta-alanine--pyruvate transaminase: RZE79_27555.
